AGORA2 Helicobacter pylori GAM105Ai: Thiamine metabolism
Organism: Helicobacter pylori GAM105Ai
7 reactions and 10 genes.
Reactions are grouped by the subsystem they have in other AGORA2 strains.

- 4-Methyl-5-(2-hydroxyethyl)-thiazole + ATP => 4-Methyl-5-(2-phosphoethyl)-thiazole + ADP + H+ in the cytoplasm. hydroxyethylthiazole kinase (EC 2.7.1.50), encoded by HMPREF1394_RS09945 or WP_000910644.1.
- 2-Methyl-4-amino-5-hydroxymethylpyrimidine diphosphate + 4-Methyl-5-(2-phosphoethyl)-thiazole + H+ => Diphosphate + Thiamin monophosphate in the cytoplasm. thiamine-phosphate diphosphorylase (EC 2.5.1.3), encoded by HMPREF1394_RS09955.
- 2-Methyl-4-amino-5-hydroxymethylpyrimidine diphosphate + 4-Methyl-5-[2-(phosphonooxy)ethyl]-1,3-thiazole-2-carboxylate + 2 H+ <=> CO2 + Diphosphate + Thiamin monophosphate in the cytoplasm. Thiamine-phosphate diphosphorylase, encoded by 1159022.3.1097_5.peg.
- 4-Amino-5-hydroxymethyl-2-methylpyrimidine + ATP => 4-Amino-2-methyl-5-phosphomethylpyrimidine + ADP + H+ in the cytoplasm. hydroxymethylpyrimidine kinase (ATP) (EC 2.7.1.49), encoded by HMPREF1394_RS09950.
- 4-Amino-2-methyl-5-phosphomethylpyrimidine + ATP => 2-Methyl-4-amino-5-hydroxymethylpyrimidine diphosphate + ADP in the cytoplasm. phosphomethylpyrimidine kinase (EC 2.7.4.7), encoded by 1159022.3.1096_18.peg.
- ATP + L-cysteine + 1-deoxy-D-xylulose 5-phosphate + L-tyrosine => 4-Hydroxy-benzyl alcohol + 4-Methyl-5-(2-phosphoethyl)-thiazole + L-alanine + AMP + CO2 + H2O + H+ + Diphosphate in the cytoplasm. thiazole phosphate synthesis, encoded by unknown genes and HMPREF1394_RS10105 and (HMPREF1394_RS05245 or HMPREF1394_RS03905) and unknown genes.
- ATP + Thiamin => AMP + H+ + Thiamine diphosphate in the cytoplasm. Thiamin Pyrophosphokinase (Ec 2.7.6.2), encoded by HMPREF1394_RS04470.

Genes: HMPREF1394_RS09945, WP_000910644.1, HMPREF1394_RS09950, 1159022.3.1096_18.peg, HMPREF1394_RS10105, HMPREF1394_RS05245, HMPREF1394_RS03905, HMPREF1394_RS04470, HMPREF1394_RS09955, 1159022.3.1097_5.peg